Glycerophospholipid metabolism in an organism or community that the file does not name
Subsystem of modelColonErrors (franciscozorrilla/Chalmers-iGEM2018), a genome-scale metabolic model of an organism or community that the file does not name. It holds 71 reactions.

- ATP + glycerol -> ADP + sn-glycerol-3-phosphate in the mitochondria. HMR_0448 (EC 2.7.1.30), no gene assigned.
- acyl-CoA-CL pool + sn-glycerol-3-phosphate -> 1-acylglycerol-3P-CL pool + CoA in the mitochondria. HMR_0579 (EC 2.3.1.15), no gene assigned.
- 1-acylglycerol-3P-CL pool + acyl-CoA-CL pool -> CoA + phosphatidate-CL pool in the mitochondria. HMR_0580 (EC 2.3.1.51), no gene assigned.
- CTP + phosphatidate-CL pool -> CDP-diacylglycerol-CL pool + PPi in the mitochondria. HMR_0581 (EC 2.7.7.41), no gene assigned.
- CDP-diacylglycerol-CL pool + sn-glycerol-3-phosphate -> CMP + PGP-CL pool in the mitochondria. CDP-Diacylglycerol-Glycerol-3-Phosphate 3-Phosphatidyltransferase (EC 2.7.8.5), no gene assigned.
- H2O + PGP-CL pool -> PG-CL pool + Pi in the mitochondria. HMR_0584 (EC 3.1.3.27), no gene assigned.
- CDP-diacylglycerol-CL pool + PG-CL pool -> CL pool + CMP in the mitochondria. CDP-Diacylglycerol:Phosphatidylglycerol 3-Phosphatidyltransferase (EC 2.7.8.-), no gene assigned.
- ATP + glycerol -> ADP + sn-glycerol-3-phosphate in the cytosol. HMR_0450 (EC 2.7.1.30), no gene assigned.
- DHAP + H+ + NADPH -> NADP+ + sn-glycerol-3-phosphate in the cytosol. HMR_0478 (EC 1.1.1.94), no gene assigned.
- DHAP + H+ + NADH -> NAD+ + sn-glycerol-3-phosphate in the cytosol. HMR_0479 (EC 1.1.1.8), no gene assigned.
- DHAP + H+ + NADH -> NAD+ + sn-glycerol-3-phosphate in the peroxisome. HMR_0481 (EC 1.1.1.8), no gene assigned.
- DHAP [cytosol] + ubiquinol [mitochondria] -> sn-glycerol-3-phosphate [cytosol] + ubiquinone [mitochondria]. HMR_0483 (EC 1.1.5.3), no gene assigned.
- DHAP + FADH2 -> FAD + sn-glycerol-3-phosphate in the cytosol. HMR_0482 (EC 1.1.5.3), no gene assigned.
- 1-acylglycerol-3P-LD-PC pool + acyl-CoA-LD-PC pool -> CoA + phosphatidate-LD-PC pool in the cytosol. HMR_0589 (EC 2.3.1.51), no gene assigned.
- H2O + phosphatidate-LD-PC pool -> 1,2-diacylglycerol-LD-PC pool + Pi in the cytosol. Phosphatidate Phosphatase (EC 3.1.3.4), no gene assigned.
- 1,2-diacylglycerol-LD-PC pool + CDP-choline + H+ -> CMP + PC-LD pool in the cytosol. Diacylglycerol Cholinephosphotransferase (EC 2.7.8.2), no gene assigned.
- PC-LD pool + serine -> choline + PS-LD pool in the cytosol. HMR_0623 (EC 2.7.8.29), no gene assigned.
- ATP + choline -> ADP + phosphocholine in the cytosol. HMR_0636 (EC 2.7.1.32), no gene assigned.
- CTP + phosphocholine -> CDP-choline + H+ + PPi in the cytosol. HMR_0638 (EC 2.7.7.15), no gene assigned.
- 1,2-diacylglycerol-bile-PC pool + CDP-choline + H+ -> bile-PC pool + CMP in the cytosol. HMR_0468 (EC 2.7.8.2), no gene assigned.
- PS-LD pool -> CO2 + PE-LD pool in the cytosol. HMR_0627 (EC 4.1.1.65), no gene assigned.
- PE-LD pool + serine -> ethanolamine + PS-LD pool in the cytosol. HMR_0622 (EC 2.7.8.29), no gene assigned.
- ATP + ethanolamine -> ADP + ethanolamine-phosphate in the cytosol. HMR_0648 (EC 2.7.1.82), no gene assigned.
- CTP + ethanolamine-phosphate -> CDP-ethanolamine + PPi in the cytosol. HMR_0651 (EC 2.7.7.14), no gene assigned.
- 1,2-diacylglycerol-LD-PE pool + CDP-ethanolamine -> CMP + PE-LD pool in the cytosol. Ethanolaminephosphotransferase (EC 2.7.8.1), no gene assigned.
- H2O + PE-LD pool -> ethanolamine + phosphatidate-LD-PE pool in the cytosol. Phospholipase D (EC 3.1.4.4), no gene assigned.
- H2O + phosphatidate-LD-PE pool -> 1,2-diacylglycerol-LD-PE pool + Pi in the cytosol. Phosphatidate Phosphatase (EC 3.1.3.4), no gene assigned.
- H2O + PE-LD pool -> 1-acyl-PE pool + fatty acid-LD-PE pool in the cytosol. HMR_0643 (EC 3.1.1.4), no gene assigned.
- 1-acyl-PE pool + acyl-CoA-LD-PE pool -> CoA + PE-LD pool in the cytosol. HMR_0644 (EC 2.3.1.23), no gene assigned.
- PE-LD pool + SAM -> PE-NME-LD pool + SAH in the cytosol. S-Adenosyl-L-Methionine:Phosphatidylethanolamine N-Methyltransferase (EC 2.1.1.17), no gene assigned.
- PE-NME-LD pool + SAM -> PPE-NME2-LD pool + SAH in the cytosol. S-Adenosyl-L-Methionine:Phosphatidyl-N-Methylethanolamine N-Methyltransferase (EC 2.1.1.17), no gene assigned.
- H+ + PPE-NME2-LD pool + SAM -> PC-LD pool + SAH in the cytosol. S-Adenosyl-L-Methionine:Phosphatidyl-N-Dimethylethanolamine N-Methyltransferase (EC 2.1.1.17), no gene assigned.
- H2O + PC-LD pool -> choline + phosphatidate-LD-PC pool in the cytosol. Phospholipase D (EC 3.1.4.4), no gene assigned.
- H2O + PC-LD pool -> 2-lysolecithin pool + fatty acid-LD-PC pool in the cytosol. HMR_0630 (EC 3.1.1.4), no gene assigned.
- 2-lysolecithin pool + acyl-CoA-LD-PC pool -> CoA + PC-LD pool in the cytosol. HMR_0632 (EC 2.3.1.23), no gene assigned.
- cholesterol + PC-LD pool -> 2-lysolecithin pool + cholesterol-ester pool in the cytosol. Phosphatidylcholine:Sterol O-Acyltransferase (EC 2.3.1.43), no gene assigned.
- 2-lysolecithin pool + H2O -> fatty acid-LD-PC pool + sn-glycerol-3-PC in the cytosol. HMR_0633 (EC 3.1.1.5), no gene assigned.
- H2O + sn-glycerol-3-PC -> choline + sn-glycerol-3-phosphate in the cytosol. HMR_0635 (EC 3.1.4.2), no gene assigned.
- 1-acyl-PE pool + H2O -> fatty acid-LD-PE pool + sn-glycerol-3-PE in the cytosol. HMR_0645 (EC 3.1.1.5), no gene assigned.
- H2O + sn-glycerol-3-PE -> ethanolamine + sn-glycerol-3-phosphate in the cytosol. HMR_0646 (EC 3.1.4.2), no gene assigned.
- 1,2-diacylglycerol-LD-PS pool + CDP-ethanolamine -> CMP + PE-PS-LD pool in the cytosol. HMR_0615 (EC 2.7.8.1), no gene assigned.
- CO2 + PE-PS-LD pool -> PS-LD pool in the cytosol. HMR_0616 (EC 4.1.1.65), no gene assigned.
- H2O + PS-LD pool -> phosphatidate-LD-PS pool + serine in the cytosol. HMR_0660 (EC 3.1.4.4), no gene assigned.
- H2O + phosphatidate-LD-PS pool -> 1,2-diacylglycerol-LD-PS pool + Pi in the cytosol. HMR_0599 (EC 3.1.3.4), no gene assigned.
- ethanolamine-phosphate + SAM -> N-methylethanolamine-phosphate + SAH in the cytosol. HMR_4627 (EC 2.1.1.103), no gene assigned.
- N-methylethanolamine-phosphate + SAM -> phosphodimethylethanolamine + SAH in the cytosol. HMR_4838 (EC 2.1.1.103), no gene assigned.
- H+ + phosphodimethylethanolamine + SAM -> phosphocholine + SAH in the cytosol. HMR_4839 (EC 2.1.1.103), no gene assigned.
- 1-acylglycerol-3P-LD-PE pool + acyl-CoA-LD-PE pool -> CoA + phosphatidate-LD-PE pool in the cytosol. HMR_0590 (EC 2.3.1.51), no gene assigned.
- 1-acylglycerol-3P-LD-PS pool + acyl-CoA-LD-PS pool -> CoA + phosphatidate-LD-PS pool in the cytosol. HMR_0591 (EC 2.3.1.51), no gene assigned.
- 1-acylglycerol-3P-LD-PI pool + acyl-CoA-LD-PI pool -> CoA + phosphatidate-LD-PI pool in the cytosol. HMR_0592 (EC 2.3.1.51), no gene assigned.
- H2O + phosphatidate-LD-PI pool -> 1,2-diacylglycerol-LD-PI pool + Pi in the cytosol. HMR_0600 (EC 3.1.3.4), no gene assigned.
- CDP-diacylglycerol-LD-PI pool + PPi <-> CTP + phosphatidate-LD-PI pool in the cytosol. HMR_0607 (EC 2.7.7.41), no gene assigned.
- 1-acylglycerol-3P-LD-SM pool + acyl-CoA-LD-SM pool -> CoA + phosphatidate-LD-SM pool in the cytosol. 1-Acylglycerol-3-Phosphate O-Acyltransferase (EC 2.3.1.51), no gene assigned.
- H2O + phosphatidate-LD-SM pool -> 1,2-diacylglycerol-LD-SM pool + Pi in the cytosol. Phosphatidate Phosphatase (EC 3.1.3.4), no gene assigned.
- 1-acylglycerol-3P-bile-PC pool + acyl-CoA-bile-PC pool -> CoA + phosphatidate-bile-PC pool in the cytosol. HMR_0594 (EC 2.3.1.51), no gene assigned.
- H2O + phosphatidate-bile-PC pool -> 1,2-diacylglycerol-bile-PC pool + Pi in the cytosol. HMR_0602 (EC 3.1.3.4), no gene assigned.
- CDP-diacylglycerol-LD-PI pool + inositol -> CMP + PI pool in the cytosol. HMR_0610 (EC 2.7.8.11), no gene assigned.
- CDP-diacylglycerol-LD-PI pool + inositol -> CMP + PI pool in the endoplasmic reticulum. HMR_0613 (EC 2.7.8.11), no gene assigned.
- acetylcholine + H2O -> acetate + choline in the cytosol. Acetylcholinesterase (EC 3.1.1.7, 3.1.1.8), no gene assigned.
- 1-acylglycerol-3P-LD-TG1 pool + NADP+ <-> acylglycerone-phosphate + H+ + NADPH in the cytosol. HMR_7591 (EC 1.1.1.2), no gene assigned.
- acylglycerone-phosphate + hexadecanol -> alkyl-glycerone-3-phosphate + palmitate in the peroxisome. HMR_7594 (EC 2.5.1.26), no gene assigned.
- alkyl-glycerone-3-phosphate + fatty acid-LD-TG2 pool -> 2-acyl-1-alkyl-sn-glycero-3-phosphate + H2O in the cytosol. HMR_7597, no gene assigned.
- 2-acetyl-1-alkyl-sn-glycero-3-phosphocholine + H2O -> 1-organyl-2-lyso-sn-glycero-3-phosphocholine + acetate in the extracellular. HMR_7612 (EC 3.1.1.47), no gene assigned.
- ATP + glycerone -> ADP + DHAP in the extracellular. ATP:Glycerone Phosphotransferase (EC 2.7.1.29), no gene assigned.
- acetylcholine + H2O -> acetate + choline in the extracellular. HMR_8421 (EC 3.1.1.7, 3.1.1.8), no gene assigned.
- 2-acetyl-1-alkyl-sn-glycero-3-phosphocholine + H2O -> 1-alkyl-2-lysoglycerol-3-phosphocholine + acetate in the extracellular. HMR_8519 (EC 3.1.1.47), no gene assigned.
- H2O + PC-LD pool -> choline + phosphatidate-LD-PC pool in the Golgi apparatus. HMR_8523 (EC 3.1.4.4), no gene assigned.
- H2O + PC-LD pool -> choline + phosphatidate-LD-PC pool in the endoplasmic reticulum. HMR_8525 (EC 3.1.4.4), no gene assigned.
- 2-acetyl-1-alkyl-sn-glycero-3-phosphocholine + H2O -> 1-organyl-2-lyso-sn-glycero-3-phosphocholine + acetate in the cytosol. HMR_7611 (EC 3.1.1.47), no gene assigned.
- 1-organyl-2-lyso-sn-glycero-3-phosphocholine + acetyl-CoA -> 2-acetyl-1-alkyl-sn-glycero-3-phosphocholine + CoA in the cytosol. HMR_7613 (EC 2.3.1.67), no gene assigned.
- 2-acetyl-1-alkyl-sn-glycero-3-phosphocholine + H2O -> 1-alkyl-2-lysoglycerol-3-phosphocholine + acetate in the cytosol. HMR_8518 (EC 3.1.1.47), no gene assigned.